Limonene and pinene degradation in Herbaspirillum seropedicae (strain SmR1)
Subsystem of Path2Models BMID000000142011, a genome-scale metabolic model of Herbaspirillum seropedicae (strain SmR1). It holds 3 reactions and 5 genes.
The model assigns no subsystems; reactions are grouped by the KEGG pathway of their KEGG reaction, so a group may be only a fragment of its pathway. Arrows are two-way because the pipeline did not curate directions.

reaction | equation | compartment | EC | gene rule | PMID
Aldehyde:NAD+ oxidoreductase | H2O + perillyl aldehyde + NAD(+) ⇌ 2 H(+) + NADH(2-) + perillate | intracellular | 1.2.1.3 | Hsero_1022 or Hsero_1896 or Hsero_2254 | -
trans-2-Methyl-5-isopropylhexa-2,5-dienoyl-CoA hydro-lyase | 3-Hydroxy-2,6-dimethyl-5-methylene-heptanoyl-CoA ⇌ trans-2-Methyl-5-isopropylhexa-2,5-dienoyl-CoA + H2O | intracellular | 4.2.1.17 | Hsero_3886 or Hsero_4136 | -
cis-2-Methyl-5-isopropylhexa-2,5-dienoyl-CoA hydro-lyase | 3-Hydroxy-2,6-dimethyl-5-methylene-heptanoyl-CoA ⇌ cis-2-Methyl-5-isopropylhexa-2,5-dienoyl-CoA + H2O | intracellular | 4.2.1.17 | Hsero_3886 or Hsero_4136 | -

Genes: Hsero_1022, Hsero_1896, Hsero_2254, Hsero_3886, Hsero_4136